queuosine biosynthesis in Pseudomonas putida KT2440
Subsystem of RA7 (SystemsBioinformatics/pub-data), a genome-scale metabolic model of Pseudomonas putida KT2440. It holds 4 reactions and 4 genes.

- preQ0 + 2 NADPH + 3 H+ → preQ1 + 2 NADP+ in the system. 7-cyano-7-deazaguanine reductase (EC 1.7.1.13), encoded by PP_2160.
- preQ1 + 16S rRNA guanine → guanine + a 7-aminomethyl-7-deazaguanine at position 34 of a tRNA containing GUN anticodon in the system. tRNA-guanine transglycosylase (EC 2.4.2.29), encoded by PP_0833.
- S-adenosyl-L-methionine + a 7-aminomethyl-7-deazaguanine at position 34 of a tRNA containing GUN anticodon → adenine + L-methionine + H+ + a tRNA epoxyqueuosine in the system. tRNA preQ134 S-adenosylmethionine ribosyltransferase-isomerase (EC 2.4.99.17), encoded by PP_0832.
- A(H2) + a tRNA epoxyqueuosine → an oxidized electron carrier + H2O + a queuosine34 in tRNA in the system. epoxyqueuosine reductase (EC 1.17.99.6), encoded by PP_4900.